Naphthalene degradation in Bifidobacterium longum subsp. longum KACC 91563
Subsystem of Path2Models BMID000000141018, a genome-scale metabolic model of Bifidobacterium longum subsp. longum KACC 91563. It holds 2 reactions and 1 gene.
The model assigns no subsystems; reactions are grouped by the KEGG pathway of their KEGG reaction, so a group may be only a fragment of its pathway. Arrows are two-way because the pipeline did not curate directions.

reaction | equation | compartment | EC | gene rule | PMID
MNXR16994_i: 1-hydroxymethylnaphthalene:NAD+ oxidoreductase | H(+) + NADH(2-) + 1-naphthaldehyde ⇌ (1-naphthyl)methanol + NAD(+) | intracellular | 1.1.1.1 | BLNIAS_00281 | -
MNXR12173_i: (2-naphthyl)methanol:NAD+ oxidoreductase | H(+) + NADH(2-) + 2-naphthaldehyde ⇌ (2-naphthyl)methanol + NAD(+) | intracellular | 1.1.1.1, 1.1.1.90 | BLNIAS_00281 | -